model_modified (SysBioChalmers/EnzymeConstrained_humanModels): Beta oxidation of odd-chain fatty acids (mitochondrial)
Organism: Homo sapiens
36 reactions and 11 genes.

1. Medium-Chain Acyl Coenzyme A Dehydrogenase (HMR_3170), EC 1.3.8.7, 1.3.8.8, 1.3.8.9, 1.3.99.-
   FAD + heneicosanoyl-CoA => (2E)-heneicosenoyl-CoA + FADH2  (mitochondria)
   Genes: ACADVL or ACADL or ACADM or ACAD9

2. Enoyl Coenzyme A Hydratase (HMR_3171), EC 4.2.1.17
   (2E)-heneicosenoyl-CoA + H2O => 3-hydroxyheneicosanoyl-CoA  (mitochondria)
   Genes: HADHA or ECHS1

3. 3-Hydroxyacyl Coenzyme A Dehydrogenase (HMR_3172), EC 1.1.1.35, 1.1.1.211
   3-hydroxyheneicosanoyl-CoA + NAD+ => 3-oxoheneicosanoyl-CoA + H+ + NADH  (mitochondria)
   Genes: HSD17B10 or HADHA or HADH

4. Acetyl Coenzyme A C-Acyltransferase (HMR_3173), EC 2.3.1.16, 1.1.1.211
   3-oxoheneicosanoyl-CoA + CoA => acetyl-CoA + nonadecanoyl-CoA  (mitochondria)
   Genes: HADHA or HADHB or ACAA2

5. Medium-Chain Acyl Coenzyme A Dehydrogenase (HMR_3174), EC 1.3.8.7, 1.3.8.8, 1.3.8.9, 1.3.99.-
   FAD + nonadecanoyl-CoA => (2E)-nonadecenoyl-CoA + FADH2  (mitochondria)
   Genes: ACADVL or ACADL or ACADM or ACAD9

6. Enoyl Coenzyme A Hydratase (HMR_3175), EC 4.2.1.17
   (2E)-nonadecenoyl-CoA + H2O => 3-hydroxynonadecanoyl-CoA  (mitochondria)
   Genes: HADHA or ECHS1

7. 3-Hydroxyacyl Coenzyme A Dehydrogenase (HMR_3176), EC 1.1.1.35, 1.1.1.211
   3-hydroxynonadecanoyl-CoA + NAD+ => 3-oxononadecanoyl-CoA + H+ + NADH  (mitochondria)
   Genes: HSD17B10 or HADHA or HADH

8. Acetyl Coenzyme A C-Acyltransferase (HMR_3177), EC 2.3.1.16, 1.1.1.211
   3-oxononadecanoyl-CoA + CoA => acetyl-CoA + heptadecanoyl-CoA  (mitochondria)
   Genes: HADHA or HADHB or ACAA2

9. Medium-Chain Acyl Coenzyme A Dehydrogenase (HMR_3178), EC 1.3.8.7, 1.3.8.8, 1.3.8.9, 1.3.99.-
   FAD + heptadecanoyl-CoA => (2E)-heptadecenoyl-CoA + FADH2  (mitochondria)
   Genes: ACADVL or ACADL or ACADM or ACAD9

10. Enoyl Coenzyme A Hydratase (HMR_3179), EC 4.2.1.17
   (2E)-heptadecenoyl-CoA + H2O => 3-hydroxyheptadecanoyl-CoA  (mitochondria)
   Genes: HADHA or ECHS1

11. 3-Hydroxyacyl Coenzyme A Dehydrogenase (HMR_3180), EC 1.1.1.35, 1.1.1.211
   3-hydroxyheptadecanoyl-CoA + NAD+ => 3-oxoheptadecanoyl-CoA + H+ + NADH  (mitochondria)
   Genes: HSD17B10 or HADHA or HADH

12. Acetyl Coenzyme A C-Acyltransferase (HMR_3181), EC 2.3.1.16, 1.1.1.211
   3-oxoheptadecanoyl-CoA + CoA => acetyl-CoA + pentadecanoyl-CoA  (mitochondria)
   Genes: HADHA or HADHB or ACAA2

13. Medium-Chain Acyl Coenzyme A Dehydrogenase (HMR_3182), EC 1.3.8.7, 1.3.8.8, 1.3.8.9, 1.3.99.-
   FAD + pentadecanoyl-CoA => (2E)-pentadecenoyl-CoA + FADH2  (mitochondria)
   Genes: ACADVL or ACADL or ACADM or ACAD9

14. Enoyl Coenzyme A Hydratase (HMR_3183), EC 4.2.1.17
   (2E)-pentadecenoyl-CoA + H2O => 3-hydroxypentadecanoyl-CoA  (mitochondria)
   Genes: HADHA or ECHS1

15. 3-Hydroxyacyl Coenzyme A Dehydrogenase (HMR_3184), EC 1.1.1.35, 1.1.1.211
   3-hydroxypentadecanoyl-CoA + NAD+ => 3-oxopentadecanoyl-CoA + H+ + NADH  (mitochondria)
   Genes: HSD17B10 or HADHA or HADH

16. Acetyl Coenzyme A C-Acyltransferase (HMR_3185), EC 2.3.1.16, 1.1.1.211
   3-oxopentadecanoyl-CoA + CoA => acetyl-CoA + tridecanoyl-CoA  (mitochondria)
   Genes: HADHA or HADHB or ACAA2

17. Medium-Chain Acyl Coenzyme A Dehydrogenase (HMR_3186), EC 1.3.8.7, 1.3.8.8, 1.3.8.9, 1.3.99.-
   FAD + tridecanoyl-CoA => (2E)-tridecenoyl-CoA + FADH2  (mitochondria)
   Genes: ACADVL or ACADL or ACADM or ACAD9

18. Enoyl Coenzyme A Hydratase (HMR_3187), EC 4.2.1.17
   (2E)-tridecenoyl-CoA + H2O => 3-hydroxytridecanoyl-CoA  (mitochondria)
   Genes: HADHA or ECHS1

19. 3-Hydroxyacyl Coenzyme A Dehydrogenase (HMR_3188), EC 1.1.1.35, 1.1.1.211
   3-hydroxytridecanoyl-CoA + NAD+ => 3-oxotridecanoyl-CoA + H+ + NADH  (mitochondria)
   Genes: HSD17B10 or HADHA or HADH

20. Acetyl Coenzyme A C-Acyltransferase (HMR_3189), EC 2.3.1.16, 1.1.1.211
   3-oxotridecanoyl-CoA + CoA => acetyl-CoA + undecanoyl-CoA  (mitochondria)
   Genes: HADHA or HADHB or ACAA2

21. Medium-Chain Acyl Coenzyme A Dehydrogenase (HMR_3190), EC 1.3.8.7, 1.3.99.-
   FAD + undecanoyl-CoA => (2E)-undecenoyl-CoA + FADH2  (mitochondria)
   Genes: ACADM or ACAD9

22. Enoyl Coenzyme A Hydratase (HMR_3191), EC 4.2.1.17
   (2E)-undecenoyl-CoA + H2O => 3-hydroxyundecanoyl-CoA  (mitochondria)
   Genes: HADHA or ECHS1

23. 3-Hydroxyacyl Coenzyme A Dehydrogenase (HMR_3192), EC 1.1.1.35, 1.1.1.211
   3-hydroxyundecanoyl-CoA + NAD+ => 3-oxoundecanoyl-CoA + H+ + NADH  (mitochondria)
   Genes: HSD17B10 or HADHA or HADH

24. Acetyl Coenzyme A C-Acyltransferase (HMR_3193), EC 2.3.1.16, 1.1.1.211
   3-oxoundecanoyl-CoA + CoA => acetyl-CoA + nonanoyl-CoA  (mitochondria)
   Genes: HADHA or HADHB or ACAA2

25. Medium-Chain Acyl Coenzyme A Dehydrogenase (HMR_3194), EC 1.3.8.7, 1.3.99.-
   FAD + nonanoyl-CoA => (2E)-nonenoyl-CoA + FADH2  (mitochondria)
   Genes: ACADM or ACAD9

26. Enoyl Coenzyme A Hydratase (HMR_3195), EC 4.2.1.17
   (2E)-nonenoyl-CoA + H2O => 3-hydroxynonanoyl-CoA  (mitochondria)
   Genes: HADHA or ECHS1

27. 3-Hydroxyacyl Coenzyme A Dehydrogenase (HMR_3196), EC 1.1.1.35, 1.1.1.211
   3-hydroxynonanoyl-CoA + NAD+ => 3-oxononanoyl-CoA + H+ + NADH  (mitochondria)
   Genes: HSD17B10 or HADHA or HADH

28. Acetyl Coenzyme A C-Acyltransferase (HMR_3197), EC 2.3.1.16, 1.1.1.211
   3-oxononanoyl-CoA + CoA => acetyl-CoA + heptanoyl-CoA  (mitochondria)
   Genes: HADHA or HADHB or ACAA2

29. Medium-Chain Acyl Coenzyme A Dehydrogenase (HMR_3198), EC 1.3.8.7, 1.3.99.-
   FAD + heptanoyl-CoA => (2E)-heptenoyl-CoA + FADH2  (mitochondria)
   Genes: ACADM or ACAD9

30. Enoyl Coenzyme A Hydratase (HMR_3199), EC 4.2.1.17
   (2E)-heptenoyl-CoA + H2O => 3-hydroxyheptanoyl-CoA  (mitochondria)
   Genes: HADHA or ECHS1

31. 3-Hydroxyacyl Coenzyme A Dehydrogenase (HMR_3200), EC 1.1.1.35, 1.1.1.211
   3-hydroxyheptanoyl-CoA + NAD+ => 3-oxoheptanoyl-CoA + H+ + NADH  (mitochondria)
   Genes: HSD17B10 or HADHA or HADH

32. Acetyl Coenzyme A C-Acyltransferase (HMR_3201), EC 2.3.1.16, 1.1.1.211
   3-oxoheptanoyl-CoA + CoA => acetyl-CoA + pentanoyl-CoA  (mitochondria)
   Genes: HADHA or HADHB or ACAA2

33. 2-Methyl-Branched-Chain-Enoyl Coenzyme A Reductase (HMR_3202), EC 1.3.8.5
   FAD + pentanoyl-CoA => (2E)-pentenoyl-CoA + FADH2  (mitochondria)
   Genes: ACADSB

34. Enoyl Coenzyme A Hydratase (HMR_3203), EC 4.2.1.17
   (2E)-pentenoyl-CoA + H2O => 3-hydroxypentanoyl-CoA  (mitochondria)
   Genes: HADHA or ECHS1

35. 3-Hydroxyacyl Coenzyme A Dehydrogenase (HMR_3204), EC 1.1.1.35, 1.1.1.211
   3-hydroxypentanoyl-CoA + NAD+ => 3-oxopentanoyl-CoA + H+ + NADH  (mitochondria)
   Genes: HSD17B10 or HADHA or HADH

36. Acetyl Coenzyme A C-Acyltransferase (HMR_3205), EC 2.3.1.16, 1.1.1.211
   3-oxopentanoyl-CoA + CoA => acetyl-CoA + propanoyl-CoA  (mitochondria)
   Genes: HADHA or HADHB or ACAA2

Genes: ACADVL, ACADL, ACADM, ACAD9, HADHA, ECHS1, HSD17B10, HADH, HADHB, ACAA2, ACADSB